# Nitrogen cycle - Beijerinckiaceae bacterium RH AL1
KEGG pathway bbar01310
Organism: Beijerinckiaceae bacterium RH AL1 (Prokaryotes > Bacteria > Alphaproteobacteria > unclassified Beijerinckiaceae)
Projected from a reference pathway through KEGG orthologs, so not all of it need apply to this organism.
Class: Pathway map

This map is essentially the same as map00910 Nitrogen metabolism, but an emphasis here is how chemical compounds are transformed as a biogeochemical cycle and how different microorganisms are involved in specific transformation processes represented by KEGG module M numbers. They include: nitrogen fixation of converting atmospheric nitrogen to ammonia by diazotrophs, such as Rhizobium and Klebsiella, nitrification or oxidation of ammonia to nitrite and nitrate by denitrifying bacteria, such as Nitrosospira, denitrification or reduction of nitrate ultimately to molecular nitrogen by denitrifying bacteria, such as Pseudomonas, dissimilatory nitrate reduction from nitrate to ammonia by many bacteria including Enterobacteria, and annamox or anaerobic ammonium oxidation for conversion of nitrite and ammonium ion directly to molecular nitrogen by certain Planctomycetota. In the nitrogen cycle, eukaryotes are involved only in the energy-consuming assimilatory nitrate reduction. More details of organism groups responsible for each transformation step can be viewed from Taxonomy mapping.

Reactions:
* Nitrite => Ammonia. Ammonia + 2 H2O + 6 Oxidized ferredoxin <=> Nitrite + 6 Reduced ferredoxin + 6 H+ (R00790, EC 1.7.7.1). Catalysed by ferredoxin-nitrite reductase: RHAL1_02515.
